Published model iAbaylyiV4: pyrimidine deoxyribonucleotides dephosphorylation
Organism: Acinetobacter baylyi ADP1
1 reaction and 1 gene.
The model file names no subsystems; reactions are grouped by the subsystem or pathway that their identifiers have in BiGG, VMH, KEGG or MetaCyc, so a group may be only a fragment of its pathway.

reaction | equation | compartment | EC | gene rule | PMID
dctp pyrophosphatase | dctp + h2o → dcmp + pyrophosphate | cytosol | - | mazG | -